SRR9220158.asm1 (Gibbons-Lab/2021_microbiome_course_data): Aromatic Acid Breakdown
Organism: an organism or community that the file does not name
4 reactions and 8 genes.
The model file names no subsystems; reactions are grouped by the subsystem or pathway that their identifiers have in BiGG, VMH, KEGG or MetaCyc, so a group may be only a fragment of its pathway.

1. HPA permease
   3 Hydroxyphenylacetic acid C8H8O3 [periplasm] + H+ [periplasm] -> 3 Hydroxyphenylacetic acid C8H8O3 [cytosol] + H+ [cytosol]
   Genes: k141_78_256
   MetaNetX MNXR94898

2. HPA monooxygenase, EC 1.14.13.3, 1.14.14.9
   3 Hydroxyphenylacetic acid C8H8O3 + H+ + NADH + O2 -> 3-4-Dihydroxyphenylacetate + H2O + NAD+  (cytosol)
   Genes: k141_78_258 and k141_78_259
   KEGG R03299; MetaNetX MNXR94899

3. OPET decarboxylase
   5-Carboxy-2-oxohept-3-enedioate + H+ -> 2-Hydroxyhepta-2-4-dienedioate + CO2  (cytosol)
   Genes: k141_78_250
   MetaNetX MNXR142617

4. Phenylacetic acid transport via outer membrane porin
   Phenylacetic acid [extracellular space] <-> Phenylacetic acid [periplasm]
   Genes: k141_144_36 or k141_196_62 or k141_219_131 or k141_53_69
   MetaNetX MNXR102320